One subsystem of Generated by homology with MetaCyc database (JunGeng/Microbiota-D3), a genome-scale metabolic model of Coprobacillus cateniformis: 3 reactions and 5 genes.

- H+ + 2 pyruvate → (S)-2-acetolactate + CO2 in the system. pyruvate:pyruvate acetaldehydetransferase (decarboxylating);alpha-acetolactate synthase;(S)-2-acetolactate synthase (EC 2.2.1.6), encoded by ilvB or ilvN or WP_117769191.1.
- (S)-2-acetolactate + NADPH + H+ → (2R)-2,3-dihydroxy-3-methylbutanoate + NADP+ in the system. (R)-2,3-dihydroxy-3-methylbutanoate isomeroreductase;(2R)-2,3-dihydroxy-3-methylbutanoate:NADP+ oxidoreductase (isomerizing) (EC 1.1.1.86), encoded by ilvC.
- isobutanol + NAD+ ⇌ isobutanal + NADH + H+ in the system. isobutanol:NAD+ oxidoreductase;isobutanol dehydrogenase (EC 1.1.1.1), encoded by HMPREF0273_RS0115045.

Subsystem: pyruvate fermentation to isobutanol (engineered)